One subsystem of AGORA2 Escherichia coli 2850750, a genome-scale metabolic model of Escherichia coli 2850750, version 2.01: 1158 reactions (part 5 of 5).

938. SKF 104557 Carbamyl Glucuronide diffusion extracellular to periplasm
   SKF 104557 Carbamyl Glucuronide [extracellular space] <-> SKF 104557 Carbamyl Glucuronide [periplasm]

939. Glucuronate transport in via proton symport SKF 104557 Carbamyl Glucuronide, periplasmatic
   H+ [periplasm] + SKF 104557 Carbamyl Glucuronide [periplasm] -> H+ [cytosol] + SKF 104557 Carbamyl Glucuronide [cytosol]

940. beta-glucuronidase reaction product export SKF 104557  (N-Despropyl Ropinirole), periplasmatic
   SKF 104557 (N-Despropyl Ropinirole) [cytosol] -> SKF 104557 (N-Despropyl Ropinirole) [periplasm]

941. SKF 104557  (N-Despropyl Ropinirole) diffusion extracellular to periplasm
   SKF 104557 (N-Despropyl Ropinirole) [extracellular space] <-> SKF 104557 (N-Despropyl Ropinirole) [periplasm]

942. SKF 96990 Glucuronide diffusion extracellular to periplasm
   SKF 96990 Glucuronide [extracellular space] <-> SKF 96990 Glucuronide [periplasm]

943. Glucuronate transport in via proton symport SKF 96990 Glucuronide, periplasmatic
   H+ [periplasm] + SKF 96990 Glucuronide [periplasm] -> H+ [cytosol] + SKF 96990 Glucuronide [cytosol]

944. beta-glucuronidase reaction product export SKF 96990, periplasmatic
   SKF 96990 [cytosol] -> SKF 96990 [periplasm]

945. SKF 96990 diffusion extracellular to periplasm
   SKF 96990 [extracellular space] <-> SKF 96990 [periplasm]

946. SKF 89124 Glucuronide diffusion extracellular to periplasm
   SKF 89124 Glucuronide [extracellular space] <-> SKF 89124 Glucuronide [periplasm]

947. Glucuronate transport in via proton symport SKF 89124 Glucuronide, periplasmatic
   H+ [periplasm] + SKF 89124 Glucuronide [periplasm] -> H+ [cytosol] + SKF 89124 Glucuronide [cytosol]

948. beta-glucuronidase reaction product export Hydroxy Ropinirole, periplasmatic
   Hydroxy Ropinirole [cytosol] -> Hydroxy Ropinirole [periplasm]

949. Hydroxy Ropinirole diffusion extracellular to periplasm
   Hydroxy Ropinirole [extracellular space] <-> Hydroxy Ropinirole [periplasm]

950. rosuvastatin-glucuronide diffusion extracellular to periplasm
   rosuvastatin-glucuronide [extracellular space] <-> rosuvastatin-glucuronide [periplasm]

951. Glucuronate transport in via proton symport rosuvastatin-glucuronide, periplasmatic
   H+ [periplasm] + rosuvastatin-glucuronide [periplasm] -> H+ [cytosol] + rosuvastatin-glucuronide [cytosol]

952. beta-glucuronidase reaction product export rosuvastatin, periplasmatic
   rosuvastatin [cytosol] -> rosuvastatin [periplasm]

953. rosuvastatin diffusion extracellular to periplasm
   rosuvastatin [extracellular space] <-> rosuvastatin [periplasm]

954. R-6-Hydroxywarfarin Glucuronate diffusion extracellular to periplasm
   R-6-Hydroxywarfarin Glucuronate [extracellular space] <-> R-6-Hydroxywarfarin Glucuronate [periplasm]

955. Glucuronate transport in via proton symport R-6-Hydroxywarfarin Glucuronate, periplasmatic
   R-6-Hydroxywarfarin Glucuronate [periplasm] + H+ [periplasm] -> R-6-Hydroxywarfarin Glucuronate [cytosol] + H+ [cytosol]

956. beta-glucuronidase reaction product export R-6-Hydroxywarfarin, periplasmatic
   R-6-Hydroxywarfarin [cytosol] -> R-6-Hydroxywarfarin [periplasm]

957. R-6-Hydroxywarfarin diffusion extracellular to periplasm
   R-6-Hydroxywarfarin [extracellular space] <-> R-6-Hydroxywarfarin [periplasm]

958. R-7-Hydroxy Warfarin Glucuronate diffusion extracellular to periplasm
   R-7-Hydroxy Warfarin Glucuronate [extracellular space] <-> R-7-Hydroxy Warfarin Glucuronate [periplasm]

959. Glucuronate transport in via proton symport R-7-Hydroxy Warfarin Glucuronate, periplasmatic
   R-7-Hydroxy Warfarin Glucuronate [periplasm] + H+ [periplasm] -> R-7-Hydroxy Warfarin Glucuronate [cytosol] + H+ [cytosol]

960. beta-glucuronidase reaction product export R-7-Hydroxywarfarin, periplasmatic
   R-7-Hydroxywarfarin [cytosol] -> R-7-Hydroxywarfarin [periplasm]

961. R-7-Hydroxywarfarin diffusion extracellular to periplasm
   R-7-Hydroxywarfarin [extracellular space] <-> R-7-Hydroxywarfarin [periplasm]

962. R-8-Hydroxywarfarin Glucuronate diffusion extracellular to periplasm
   R-8-Hydroxywarfarin Glucuronate [extracellular space] <-> R-8-Hydroxywarfarin Glucuronate [periplasm]

963. Glucuronate transport in via proton symport R-8-Hydroxywarfarin Glucuronate, periplasmatic
   R-8-Hydroxywarfarin Glucuronate [periplasm] + H+ [periplasm] -> R-8-Hydroxywarfarin Glucuronate [cytosol] + H+ [cytosol]

964. beta-glucuronidase reaction product export R-8-Hydroxywarfarin, periplasmatic
   R-8-Hydroxywarfarin [cytosol] -> R-8-Hydroxywarfarin [periplasm]

965. R-8-Hydroxywarfarin diffusion extracellular to periplasm
   R-8-Hydroxywarfarin [extracellular space] <-> R-8-Hydroxywarfarin [periplasm]

966. Salicin diffusion extracellular to periplasm
   Salicin [extracellular space] <-> Salicin [periplasm]

967. salicin transport via PEP:Pyr PTS, periplasmatic
   Phosphoenolpyruvate [cytosol] + Salicin [periplasm] -> Pyruvate [cytosol] + Salicin 6-phosphate [cytosol]

968. D-glucitol diffusion extracellular to periplasm
   D-glucitol [extracellular space] <-> D-glucitol [periplasm]

969. D sorbitol transport via PEPPyr PTS, periplasmatic
   Phosphoenolpyruvate [cytosol] + D-glucitol [periplasm] -> Pyruvate [cytosol] + D-Sorbitol 6-phosphate [cytosol]

970. beta-glucuronidase reaction product export Sb-611855 (Intermediate Of M3), periplasmatic
   Sb-611855 (Intermediate Of M3) [cytosol] -> Sb-611855 (Intermediate Of M3) [periplasm]

971. Sb-611855 (Intermediate Of M3) diffusion extracellular to periplasm
   Sb-611855 (Intermediate Of M3) [extracellular space] <-> Sb-611855 (Intermediate Of M3) [periplasm]

972. beta-glucuronidase reaction product export Sb_Y (Intermediate Of M4), periplasmatic
   Sb_Y (Intermediate Of M4) [cytosol] -> Sb_Y (Intermediate Of M4) [periplasm]

973. Sb_Y (Intermediate Of M4) diffusion extracellular to periplasm
   Sb_Y (Intermediate Of M4) [extracellular space] <-> Sb_Y (Intermediate Of M4) [periplasm]

974. SCH 488128 diffusion extracellular to periplasm
   SCH 488128 [extracellular space] <-> SCH 488128 [periplasm]

975. Glucuronate transport in via proton symport SCH 488128, periplasmatic
   H+ [periplasm] + SCH 488128 [periplasm] -> H+ [cytosol] + SCH 488128 [cytosol]

976. SCH 57871 Glucuronide diffusion extracellular to periplasm
   SCH 57871 Glucuronide [extracellular space] <-> SCH 57871 Glucuronide [periplasm]

977. Glucuronate transport in via proton symport SCH 57871 Glucuronide, periplasmatic
   H+ [periplasm] + SCH 57871 Glucuronide [periplasm] -> H+ [cytosol] + SCH 57871 Glucuronide [cytosol]

978. beta-glucuronidase reaction product export SCH 57871, periplasmatic
   SCH 57871 [cytosol] -> SCH 57871 [periplasm]

979. SCH 57871 diffusion extracellular to periplasm
   SCH 57871 [extracellular space] <-> SCH 57871 [periplasm]

980. selenite diffusion extracellular to periplasm
   selenite [extracellular space] <-> selenite [periplasm]

981. selenate diffusion extracellular to periplasm
   selenate [extracellular space] <-> selenate [periplasm]

982. D-serine diffusion extracellular to periplasm
   D-serine [extracellular space] <-> D-serine [periplasm]

983. d_Serine transport via proton symport, periplasmatic
   H+ [periplasm] + D-serine [periplasm] <-> H+ [cytosol] + D-serine [cytosol]

984. L-serine diffusion extracellular to periplasm
   L-serine [extracellular space] <-> L-serine [periplasm]

985. Major Facilitator (Mfs) Tcdb:2.A.18.8.1, periplasmatic
   H+ [periplasm] + L-serine [periplasm] -> H+ [cytosol] + L-serine [cytosol]

986. Major Facilitator (Mfs) Tcdb:2.A.1.44.1, periplasmatic
   L-serine [periplasm] <-> L-serine [cytosol]

987. Nw 1689 Acyl Glucuronide diffusion extracellular to periplasm
   Nw 1689 Acyl Glucuronide [extracellular space] <-> Nw 1689 Acyl Glucuronide [periplasm]

988. Glucuronate transport in via proton symport Nw 1689 Acyl Glucuronide, periplasmatic
   H+ [periplasm] + Nw 1689 Acyl Glucuronide [periplasm] -> H+ [cytosol] + Nw 1689 Acyl Glucuronide [cytosol]

989. beta-glucuronidase reaction product export Nw 1689 (N-Dealkylated Safinamide), periplasmatic
   Nw 1689 (N-Dealkylated Safinamide) [cytosol] -> Nw 1689 (N-Dealkylated Safinamide) [periplasm]

990. Nw 1689 (N-Dealkylated Safinamide) diffusion extracellular to periplasm
   Nw 1689 (N-Dealkylated Safinamide) [extracellular space] <-> Nw 1689 (N-Dealkylated Safinamide) [periplasm]

991. Sulfathiazole Glucuronide diffusion extracellular to periplasm
   Sulfathiazole Glucuronide [extracellular space] <-> Sulfathiazole Glucuronide [periplasm]

992. Glucuronate transport in via proton symport Sulfathiazole Glucuronide, periplasmatic
   H+ [periplasm] + Sulfathiazole Glucuronide [periplasm] -> H+ [cytosol] + Sulfathiazole Glucuronide [cytosol]

993. beta-glucuronidase reaction product export Sulfathiazole, periplasmatic
   Sulfathiazole [cytosol] -> Sulfathiazole [periplasm]

994. Sulfathiazole diffusion extracellular to periplasm
   Sulfathiazole [extracellular space] <-> Sulfathiazole [periplasm]

995. Siroheme diffusion extracellular to periplasm
   Siroheme [extracellular space] <-> Siroheme [periplasm]

996. Siroheme transport via ABC system, periplasmatic
   ATP [cytosol] + H2O [cytosol] + Siroheme [periplasm] -> ADP [cytosol] + H+ [cytosol] + phosphate [cytosol] + Siroheme [cytosol]

997. simvastatin-acyl-glucuronide diffusion extracellular to periplasm
   simvastatin-acyl-glucuronide [extracellular space] <-> simvastatin-acyl-glucuronide [periplasm]

998. Glucuronate transport in via proton symport simvastatin-acyl-glucuronide, periplasmatic
   H+ [periplasm] + simvastatin-acyl-glucuronide [periplasm] -> H+ [cytosol] + simvastatin-acyl-glucuronide [cytosol]

999. 2-Sulfamoylacetylphenol Glucuronide diffusion extracellular to periplasm
   2-Sulfamoylacetylphenol Glucuronide [extracellular space] <-> 2-Sulfamoylacetylphenol Glucuronide [periplasm]

1000. Glucuronate transport in via proton symport 2-Sulfamoylacetylphenol Glucuronide, periplasmatic
   H+ [periplasm] + 2-Sulfamoylacetylphenol Glucuronide [periplasm] -> H+ [cytosol] + 2-Sulfamoylacetylphenol Glucuronide [cytosol]

1001. beta-glucuronidase reaction product export 2-Sulfamoylacetylphenol, periplasmatic
   2-Sulfamoylacetylphenol [cytosol] -> 2-Sulfamoylacetylphenol [periplasm]

1002. 2-Sulfamoylacetylphenol diffusion extracellular to periplasm
   2-Sulfamoylacetylphenol [extracellular space] <-> 2-Sulfamoylacetylphenol [periplasm]

1003. beta-glucuronidase reaction product export simvastatin dihydroxy acid form, periplasmatic
   simvastatin dihydroxy acid form [cytosol] -> simvastatin dihydroxy acid form [periplasm]

1004. simvastatin dihydroxy acid form diffusion extracellular to periplasm
   simvastatin dihydroxy acid form [extracellular space] <-> simvastatin dihydroxy acid form [periplasm]

1005. SN38 glucuronide diffusion extracellular to periplasm
   SN38 glucuronide [extracellular space] <-> SN38 glucuronide [periplasm]

1006. Glucuronate transport in via proton symport SN38 glucuronide, periplasmatic
   H+ [periplasm] + SN38 glucuronide [periplasm] -> H+ [cytosol] + SN38 glucuronide [cytosol]

1007. beta-glucuronidase reaction product export SN-38 (active metabolite of irinotecan), periplasmatic
   SN-38 [cytosol] -> SN-38 [periplasm]

1008. SN-38 diffusion extracellular to periplasm
   SN-38 [extracellular space] <-> SN-38 [periplasm]

1009. sulfate diffusion extracellular to periplasm
   sulfate [extracellular space] <-> sulfate [periplasm]

1010. sulfate transport in via proton symport, periplasmatic
   H+ [periplasm] + sulfate [periplasm] <-> H+ [cytosol] + sulfate [cytosol]

1011. sulfate transport via ABC system, periplasmatic, EC 3.6.3.25
   ATP [cytosol] + H2O [cytosol] + sulfate [periplasm] -> ADP [cytosol] + H+ [cytosol] + phosphate [cytosol] + sulfate [cytosol]

1012. Spermidine diffusion extracellular to periplasm
   Spermidine [extracellular space] <-> Spermidine [periplasm]

1013. spermidine transport via ABC system, periplasmatic, EC 3.6.3.31
   ATP [cytosol] + H2O [cytosol] + Spermidine [periplasm] -> ADP [cytosol] + H+ [cytosol] + phosphate [cytosol] + Spermidine [cytosol]

1014. Sulfinpyrazone Glucuronide diffusion extracellular to periplasm
   Sulfinpyrazone Glucuronide [extracellular space] <-> Sulfinpyrazone Glucuronide [periplasm]

1015. Glucuronate transport in via proton symport Sulfinpyrazone Glucuronide, periplasmatic
   H+ [periplasm] + Sulfinpyrazone Glucuronide [periplasm] -> H+ [cytosol] + Sulfinpyrazone Glucuronide [cytosol]

1016. Sulfinpyrazone Sulfone Glucuronide diffusion extracellular to periplasm
   Sulfinpyrazone Sulfone Glucuronide [extracellular space] <-> Sulfinpyrazone Sulfone Glucuronide [periplasm]

1017. Glucuronate transport in via proton symport Sulfinpyrazone Sulfone Glucuronide, periplasmatic
   H+ [periplasm] + Sulfinpyrazone Sulfone Glucuronide [periplasm] -> H+ [cytosol] + Sulfinpyrazone Sulfone Glucuronide [cytosol]

1018. beta-glucuronidase reaction product export Sulfinpyrazone Sulfone, periplasmatic
   Sulfinpyrazone Sulfone [cytosol] -> Sulfinpyrazone Sulfone [periplasm]

1019. Sulfinpyrazone Sulfone diffusion extracellular to periplasm
   Sulfinpyrazone Sulfone [extracellular space] <-> Sulfinpyrazone Sulfone [periplasm]

1020. beta-glucuronidase reaction product export Sulfinpyrazone, periplasmatic
   Sulfinpyrazone [cytosol] -> Sulfinpyrazone [periplasm]

1021. Sulfinpyrazone diffusion extracellular to periplasm
   Sulfinpyrazone [extracellular space] <-> Sulfinpyrazone [periplasm]

1022. Sitagliptin M3 (Ether Glucuronide Conjugate Of A Hydroxylated Derivative) diffusion extracellular to periplasm
   Sitagliptin M3 (Ether Glucuronide Conjugate Of A Hydroxylated Derivative) [extracellular space] <-> Sitagliptin M3 (Ether Glucuronide Conjugate Of A Hydroxylated Derivative) [periplasm]

1023. Glucuronate transport in via proton symport Sitagliptin M3 (Ether Glucuronide Conjugate Of A Hydroxylated Derivative), periplasm... <Preview truncated at 128 characters>
   H+ [periplasm] + Sitagliptin M3 (Ether Glucuronide Conjugate Of A Hydroxylated Derivative) [periplasm] -> H+ [cytosol] + Sitagliptin M3 (Ether Glucuronide Conjugate Of A Hydroxylated Derivative) [cytosol]

1024. Sitagliptin M4 (N-Carbomyl Glucuronide Conjugate) diffusion extracellular to periplasm
   Sitagliptin M4 (N-Carbomyl Glucuronide Conjugate) [extracellular space] <-> Sitagliptin M4 (N-Carbomyl Glucuronide Conjugate) [periplasm]

1025. Glucuronate transport in via proton symport Sitagliptin M4 (N-Carbomyl Glucuronide Conjugate), periplasmatic
   H+ [periplasm] + Sitagliptin M4 (N-Carbomyl Glucuronide Conjugate) [periplasm] -> H+ [cytosol] + Sitagliptin M4 (N-Carbomyl Glucuronide Conjugate) [cytosol]

1026. beta-glucuronidase reaction product export Sitagliptin, periplasmatic
   Sitagliptin [cytosol] -> Sitagliptin [periplasm]

1027. Sitagliptin diffusion extracellular to periplasm
   Sitagliptin [extracellular space] <-> Sitagliptin [periplasm]

1028. Stachyose diffusion extracellular to periplasm
   Stachyose [extracellular space] <-> Stachyose [periplasm]

1029. stachyose transport via ABC system (import), periplasmatic
   ATP [cytosol] + H2O [cytosol] + Stachyose [periplasm] -> ADP [cytosol] + H+ [cytosol] + phosphate [cytosol] + Stachyose [cytosol]

1030. Sucrose diffusion extracellular to periplasm
   Sucrose [extracellular space] <-> Sucrose [periplasm]

1031. sucrose transport via PEP:Pyr PTS, periplasmatic
   Phosphoenolpyruvate [cytosol] + Sucrose [periplasm] -> Pyruvate [cytosol] + Sucrose 6-phosphate [cytosol]

1032. sulfoacetate diffusion extracellular to periplasm
   sulfoacetate [extracellular space] <-> sulfoacetate [periplasm]

1033. sulfoacetate transport via ABC system, periplasmatic
   ATP [cytosol] + H2O [cytosol] + sulfoacetate [periplasm] -> ADP [cytosol] + H+ [cytosol] + phosphate [cytosol] + sulfoacetate [cytosol]

1034. S-4-Hydroxywarfarin Glucuronate diffusion extracellular to periplasm
   S-4-Hydroxywarfarin Glucuronate [extracellular space] <-> S-4-Hydroxywarfarin Glucuronate [periplasm]

1035. Glucuronate transport in via proton symport S-4-Hydroxywarfarin Glucuronate, periplasmatic
   S-4-Hydroxywarfarin Glucuronate [periplasm] + H+ [periplasm] -> S-4-Hydroxywarfarin Glucuronate [cytosol] + H+ [cytosol]

1036. beta-glucuronidase reaction product export S-4-Hydroxywarfarin, periplasmatic
   S-4-Hydroxywarfarin [cytosol] -> S-4-Hydroxywarfarin [periplasm]

1037. S-4-Hydroxywarfarin diffusion extracellular to periplasm
   S-4-Hydroxywarfarin [extracellular space] <-> S-4-Hydroxywarfarin [periplasm]

1038. S-6-Hydroxywarfarin Glucuronate diffusion extracellular to periplasm
   S-6-Hydroxywarfarin Glucuronate [extracellular space] <-> S-6-Hydroxywarfarin Glucuronate [periplasm]

1039. Glucuronate transport in via proton symport S-6-Hydroxywarfarin Glucuronate, periplasmatic
   S-6-Hydroxywarfarin Glucuronate [periplasm] + H+ [periplasm] -> S-6-Hydroxywarfarin Glucuronate [cytosol] + H+ [cytosol]

1040. beta-glucuronidase reaction product export S-6-Hydroxywarfarin, periplasmatic
   S-6-Hydroxywarfarin [cytosol] -> S-6-Hydroxywarfarin [periplasm]

1041. S-6-Hydroxywarfarin diffusion extracellular to periplasm
   S-6-Hydroxywarfarin [extracellular space] <-> S-6-Hydroxywarfarin [periplasm]

1042. D-Tagaturonate diffusion extracellular to periplasm
   D-Tagaturonate [extracellular space] <-> D-Tagaturonate [periplasm]

1043. D-Tagaturonate transport via ABC system, periplasmatic
   ATP [cytosol] + H2O [cytosol] + D-Tagaturonate [periplasm] -> ADP [cytosol] + H+ [cytosol] + phosphate [cytosol] + D-Tagaturonate [cytosol]

1044. N-(2-Methyl-3-Chlorophenyl)-Anthranilic Acid diffusion extracellular to periplasm
   N-(2-Methyl-3-Chlorophenyl)-Anthranilic Acid [extracellular space] <-> N-(2-Methyl-3-Chlorophenyl)-Anthranilic Acid [periplasm]

1045. Glucuronate transport in via proton symport N-(2-Methyl-3-Chlorophenyl)-Anthranilic Acid, periplasmatic
   H+ [periplasm] + N-(2-Methyl-3-Chlorophenyl)-Anthranilic Acid [periplasm] -> H+ [cytosol] + N-(2-Methyl-3-Chlorophenyl)-Anthranilic Acid [cytosol]

1046. Taurine diffusion extracellular to periplasm
   Taurine [extracellular space] <-> Taurine [periplasm]

1047. taurine transport via ABC system, periplasmatic, EC 3.6.3.36
   ATP [cytosol] + H2O [cytosol] + Taurine [periplasm] -> ADP [cytosol] + H+ [cytosol] + phosphate [cytosol] + Taurine [cytosol]

1048. Taurocholate diffusion extracellular to periplasm
   taurocholate [extracellular space] <-> taurocholate [periplasm]

1049. taurochenodeoxycholate diffusion extracellular to periplasm
   taurochenodeoxycholate [extracellular space] <-> taurochenodeoxycholate [periplasm]

1050. Taurodeoxycholic acid diffusion extracellular to periplasm
   Taurodeoxycholic acid [extracellular space] <-> Taurodeoxycholic acid [periplasm]

1051. Troglitazone Glucuronide diffusion extracellular to periplasm
   Troglitazone Glucuronide [extracellular space] <-> Troglitazone Glucuronide [periplasm]

1052. Glucuronate transport in via proton symport Troglitazone Glucuronide, periplasmatic
   H+ [periplasm] + Troglitazone Glucuronide [periplasm] -> H+ [cytosol] + Troglitazone Glucuronide [cytosol]

1053. beta-glucuronidase reaction product export Troglitazone, periplasmatic
   Troglitazone [cytosol] -> Troglitazone [periplasm]

1054. Troglitazone diffusion extracellular to periplasm
   Troglitazone [extracellular space] <-> Troglitazone [periplasm]

1055. Tetrahydrofolate secretion, periplasmatic
   5,6,7,8-Tetrahydrofolate [cytosol] -> 5,6,7,8-Tetrahydrofolate [periplasm]

1056. 5,6,7,8-Tetrahydrofolate diffusion extracellular to periplasm
   5,6,7,8-Tetrahydrofolate [extracellular space] <-> 5,6,7,8-Tetrahydrofolate [periplasm]

1057. Thiamin diffusion extracellular to periplasm
   Thiamin [extracellular space] <-> Thiamin [periplasm]

1058. thiamine transport via ABC system, periplasmatic
   ATP [cytosol] + H2O [cytosol] + Thiamin [periplasm] -> ADP [cytosol] + H+ [cytosol] + phosphate [cytosol] + Thiamin [cytosol]

1059. Thiamine export via diffusion, periplasmatic
   Thiamin [cytosol] -> Thiamin [periplasm]

1060. L-threonine diffusion extracellular to periplasm
   L-threonine [extracellular space] <-> L-threonine [periplasm]

1061. L-threonine reversible transport via proton symport, periplasmatic
   H+ [periplasm] + L-threonine [periplasm] <-> H+ [cytosol] + L-threonine [cytosol]

1062. beta-glucuronidase reaction product export thiomethyl-sulphoxide-conjugate-acetaminophen, periplasmatic
   thiomethyl-sulphoxide-conjugate-acetaminophen [cytosol] -> thiomethyl-sulphoxide-conjugate-acetaminophen [periplasm]

1063. thiomethyl-sulphoxide-conjugate-acetaminophen diffusion extracellular to periplasm
   thiomethyl-sulphoxide-conjugate-acetaminophen [extracellular space] <-> thiomethyl-sulphoxide-conjugate-acetaminophen [periplasm]

1064. Thymidine diffusion extracellular to periplasm
   Thymidine [extracellular space] <-> Thymidine [periplasm]

1065. Thymidine Transport in via Proton Symport Reversible, periplasmatic
   H+ [periplasm] + Thymidine [periplasm] <-> H+ [cytosol] + Thymidine [cytosol]

1066. Thymidine Transport in via Sodium Symport, periplasmatic
   Sodium [periplasm] + Thymidine [periplasm] -> Sodium [cytosol] + Thymidine [cytosol]

1067. beta-glucuronidase reaction product export Tolfenamic Acid 1A, periplasmatic
   Tolfenamic Acid 1A [cytosol] -> Tolfenamic Acid 1A [periplasm]

1068. Tolfenamic Acid 1A diffusion extracellular to periplasm
   Tolfenamic Acid 1A [extracellular space] <-> Tolfenamic Acid 1A [periplasm]

1069. beta-glucuronidase reaction product export Tolfenamic Acid 1B, periplasmatic
   Tolfenamic Acid 1B [cytosol] -> Tolfenamic Acid 1B [periplasm]

1070. Tolfenamic Acid 1B diffusion extracellular to periplasm
   Tolfenamic Acid 1B [extracellular space] <-> Tolfenamic Acid 1B [periplasm]

1071. beta-glucuronidase reaction product export Tolfenamic Acid 1X, periplasmatic
   Tolfenamic Acid 1X [cytosol] -> Tolfenamic Acid 1X [periplasm]

1072. Tolfenamic Acid 1X diffusion extracellular to periplasm
   Tolfenamic Acid 1X [extracellular space] <-> Tolfenamic Acid 1X [periplasm]

1073. beta-glucuronidase reaction product export Tolfenamic Acid 2A, periplasmatic
   Tolfenamic Acid 2A [cytosol] -> Tolfenamic Acid 2A [periplasm]

1074. Tolfenamic Acid 2A diffusion extracellular to periplasm
   Tolfenamic Acid 2A [extracellular space] <-> Tolfenamic Acid 2A [periplasm]

1075. beta-glucuronidase reaction product export Tolfenamic Acid 2, periplasmatic
   Tolfenamic Acid 2 [cytosol] -> Tolfenamic Acid 2 [periplasm]

1076. Tolfenamic Acid 2 diffusion extracellular to periplasm
   Tolfenamic Acid 2 [extracellular space] <-> Tolfenamic Acid 2 [periplasm]

1077. beta-glucuronidase reaction product export Tolfenamic Acid 3, periplasmatic
   Tolfenamic Acid 3 [cytosol] -> Tolfenamic Acid 3 [periplasm]

1078. Tolfenamic Acid 3 diffusion extracellular to periplasm
   Tolfenamic Acid 3 [extracellular space] <-> Tolfenamic Acid 3 [periplasm]

1079. beta-glucuronidase reaction product export Tolfenamic Acid 4, periplasmatic
   Tolfenamic Acid 4 [cytosol] -> Tolfenamic Acid 4 [periplasm]

1080. Tolfenamic Acid 4 diffusion extracellular to periplasm
   Tolfenamic Acid 4 [extracellular space] <-> Tolfenamic Acid 4 [periplasm]

1081. N-(2-Hydroxymethyl-3-Chlorophenyl)-Anthranilic Acid  diffusion extracellular to periplasm
   N-(2-Hydroxymethyl-3-Chlorophenyl)-Anthranilic Acid [extracellular space] <-> N-(2-Hydroxymethyl-3-Chlorophenyl)-Anthranilic Acid [periplasm]

1082. Glucuronate transport in via proton symport N-(2-Hydroxymethyl-3-Chlorophenyl)-Anthranilic Acid, periplasmatic
   H+ [periplasm] + N-(2-Hydroxymethyl-3-Chlorophenyl)-Anthranilic Acid [periplasm] -> H+ [cytosol] + N-(2-Hydroxymethyl-3-Chlorophenyl)-Anthranilic Acid [cytosol]

1083. N-(2-Hydroxymethyl-3-Chloro-4-Hydroxyphenyl)-Anthranilic Acid  diffusion extracellular to periplasm
   N-(2-Hydroxymethyl-3-Chloro-4-Hydroxyphenyl)-Anthranilic Acid [extracellular space] <-> N-(2-Hydroxymethyl-3-Chloro-4-Hydroxyphenyl)-Anthranilic Acid [periplasm]

1084. Glucuronate transport in via proton symport N-(2-Hydroxymethyl-3-Chloro-4-Hydroxyphenyl)-Anthranilic Acid, periplasmatic
   H+ [periplasm] + N-(2-Hydroxymethyl-3-Chloro-4-Hydroxyphenyl)-Anthranilic Acid [periplasm] -> H+ [cytosol] + N-(2-Hydroxymethyl-3-Chloro-4-Hydroxyphenyl)-Anthranilic Acid [cytosol]

1085. N-(2-Formyl-3-Chlorophenyl) Anthranilic Acid  diffusion extracellular to periplasm
   N-(2-Formyl-3-Chlorophenyl) Anthranilic Acid [extracellular space] <-> N-(2-Formyl-3-Chlorophenyl) Anthranilic Acid [periplasm]

1086. Glucuronate transport in via proton symport N-(2-Formyl-3-Chlorophenyl) Anthranilic Acid, periplasmatic
   H+ [periplasm] + N-(2-Formyl-3-Chlorophenyl) Anthranilic Acid [periplasm] -> H+ [cytosol] + N-(2-Formyl-3-Chlorophenyl) Anthranilic Acid [cytosol]

1087. Tolfenamic Acid M4A diffusion extracellular to periplasm
   Tolfenamic Acid M4A [extracellular space] <-> Tolfenamic Acid M4A [periplasm]

1088. Glucuronate transport in via proton symport Tolfenamic Acid M4A, periplasmatic
   H+ [periplasm] + Tolfenamic Acid M4A [periplasm] -> H+ [cytosol] + Tolfenamic Acid M4A [cytosol]

1089. N-(2-Methyl-3- Chloro-4-Hydroxyphenyl)-Anthranilic Acid  diffusion extracellular to periplasm
   N-(2-Methyl-3- Chloro-4-Hydroxyphenyl)-Anthranilic Acid [extracellular space] <-> N-(2-Methyl-3- Chloro-4-Hydroxyphenyl)-Anthranilic Acid [periplasm]

1090. Glucuronate transport in via proton symport N-(2-Methyl-3- Chloro-4-Hydroxyphenyl)-Anthranilic Acid, periplasmatic
   H+ [periplasm] + N-(2-Methyl-3- Chloro-4-Hydroxyphenyl)-Anthranilic Acid [periplasm] -> H+ [cytosol] + N-(2-Methyl-3- Chloro-4-Hydroxyphenyl)-Anthranilic Acid [cytosol]

1091. Tolfenamic Acid M5A diffusion extracellular to periplasm
   Tolfenamic Acid M5A [extracellular space] <-> Tolfenamic Acid M5A [periplasm]

1092. Glucuronate transport in via proton symport Tolfenamic Acid M5A, periplasmatic
   H+ [periplasm] + Tolfenamic Acid M5A [periplasm] -> H+ [cytosol] + Tolfenamic Acid M5A [cytosol]

1093. Tolfenamic Acid M5B diffusion extracellular to periplasm
   Tolfenamic Acid M5B [extracellular space] <-> Tolfenamic Acid M5B [periplasm]

1094. Glucuronate transport in via proton symport Tolfenamic Acid M5B, periplasmatic
   H+ [periplasm] + Tolfenamic Acid M5B [periplasm] -> H+ [cytosol] + Tolfenamic Acid M5B [cytosol]

1095. N-(2-Methyl-3-Chloro-5-Hydroxyphenyl)-Anthranilic Acid  diffusion extracellular to periplasm
   N-(2-Methyl-3-Chloro-5-Hydroxyphenyl)-Anthranilic Acid [extracellular space] <-> N-(2-Methyl-3-Chloro-5-Hydroxyphenyl)-Anthranilic Acid [periplasm]

1096. Glucuronate transport in via proton symport N-(2-Methyl-3-Chloro-5-Hydroxyphenyl)-Anthranilic Acid, periplasmatic
   H+ [periplasm] + N-(2-Methyl-3-Chloro-5-Hydroxyphenyl)-Anthranilic Acid [periplasm] -> H+ [cytosol] + N-(2-Methyl-3-Chloro-5-Hydroxyphenyl)-Anthranilic Acid [cytosol]

1097. beta-glucuronidase reaction product export N-(2-Methyl-3-Chloro-5-Hydroxyphenyl)-Anthranilic Acid, periplasmatic
   N-(2-Methyl-3-Chloro-5-Hydroxyphenyl)-Anthranilic Acid [cytosol] -> N-(2-Methyl-3-Chloro-5-Hydroxyphenyl)-Anthranilic Acid [periplasm]

1098. N-(2-Carboxy-3-Chlorophenyl)-Anthranilic Acid  diffusion extracellular to periplasm
   N-(2-Carboxy-3-Chlorophenyl)-Anthranilic Acid [extracellular space] <-> N-(2-Carboxy-3-Chlorophenyl)-Anthranilic Acid [periplasm]

1099. Glucuronate transport in via proton symport N-(2-Carboxy-3-Chlorophenyl)-Anthranilic Acid, periplasmatic
   H+ [periplasm] + N-(2-Carboxy-3-Chlorophenyl)-Anthranilic Acid [periplasm] -> H+ [cytosol] + N-(2-Carboxy-3-Chlorophenyl)-Anthranilic Acid [cytosol]

1100. N-(2-Methyl-3-Chloro-4-Metoxyphenyl)-Anthranilic Acid  diffusion extracellular to periplasm
   N-(2-Methyl-3-Chloro-4-Metoxyphenyl)-Anthranilic Acid [extracellular space] <-> N-(2-Methyl-3-Chloro-4-Metoxyphenyl)-Anthranilic Acid [periplasm]

1101. Glucuronate transport in via proton symport N-(2-Methyl-3-Chloro-4-Metoxyphenyl)-Anthranilic Acid, periplasmatic
   H+ [periplasm] + N-(2-Methyl-3-Chloro-4-Metoxyphenyl)-Anthranilic Acid [periplasm] -> H+ [cytosol] + N-(2-Methyl-3-Chloro-4-Metoxyphenyl)-Anthranilic Acid [cytosol]

1102. beta-glucuronidase reaction product export Tolfenamic Acid, periplasmatic
   Tolfenamic Acid [cytosol] -> Tolfenamic Acid [periplasm]

1103. Tolfenamic Acid diffusion extracellular to periplasm
   Tolfenamic Acid [extracellular space] <-> Tolfenamic Acid [periplasm]

1104. Telmisartan Glucuronide diffusion extracellular to periplasm
   Telmisartan Glucuronide [extracellular space] <-> Telmisartan Glucuronide [periplasm]

1105. Glucuronate transport in via proton symport Telmisartan Glucuronide, periplasmatic
   H+ [periplasm] + Telmisartan Glucuronide [periplasm] -> H+ [cytosol] + Telmisartan Glucuronide [cytosol]

1106. beta-glucuronidase reaction product export Telmisartan, periplasmatic
   Telmisartan [cytosol] -> Telmisartan [periplasm]

1107. Telmisartan diffusion extracellular to periplasm
   Telmisartan [extracellular space] <-> Telmisartan [periplasm]

1108. beta-glucuronidase reaction product export thiomethyl-conjugate-acetaminophen, periplasmatic
   thiomethyl-conjugate-acetaminophen [cytosol] -> thiomethyl-conjugate-acetaminophen [periplasm]

1109. thiomethyl-conjugate-acetaminophen diffusion extracellular to periplasm
   thiomethyl-conjugate-acetaminophen [extracellular space] <-> thiomethyl-conjugate-acetaminophen [periplasm]

1110. Trimethylamine N-oxide diffusion extracellular to periplasm
   Trimethylamine N-oxide [extracellular space] <-> Trimethylamine N-oxide [periplasm]

1111. trimethylamine diffusion extracellular to periplasm
   trimethylamine [extracellular space] <-> trimethylamine [periplasm]

1112. Tolcapone N-Acetyl Amino Glucuronide diffusion extracellular to periplasm
   Tolcapone N-Acetyl Amino Glucuronide [extracellular space] <-> Tolcapone N-Acetyl Amino Glucuronide [periplasm]

1113. Glucuronate transport in via proton symport Tolcapone N-Acetyl Amino Glucuronide, periplasmatic
   H+ [periplasm] + Tolcapone N-Acetyl Amino Glucuronide [periplasm] -> H+ [cytosol] + Tolcapone N-Acetyl Amino Glucuronide [cytosol]

1114. beta-glucuronidase reaction product export Tolcapone N-Acetyl Amino Metabolite, periplasmatic
   Tolcapone N-Acetyl Amino Metabolite [cytosol] -> Tolcapone N-Acetyl Amino Metabolite [periplasm]

1115. Tolcapone N-Acetyl Amino Metabolite diffusion extracellular to periplasm
   Tolcapone N-Acetyl Amino Metabolite [extracellular space] <-> Tolcapone N-Acetyl Amino Metabolite [periplasm]

1116. Tolcapone Amine Glucuronide diffusion extracellular to periplasm
   Tolcapone Amine Glucuronide [extracellular space] <-> Tolcapone Amine Glucuronide [periplasm]

1117. Glucuronate transport in via proton symport Tolcapone Amine Glucuronide, periplasmatic
   H+ [periplasm] + Tolcapone Amine Glucuronide [periplasm] -> H+ [cytosol] + Tolcapone Amine Glucuronide [cytosol]

1118. beta-glucuronidase reaction product export Tolcapone Amine Derivative, periplasmatic
   Tolcapone Amine Derivative [cytosol] -> Tolcapone Amine Derivative [periplasm]

1119. Tolcapone Amine Derivative diffusion extracellular to periplasm
   Tolcapone Amine Derivative [extracellular space] <-> Tolcapone Amine Derivative [periplasm]

1120. Tolcapone 3-Beta-D-Glucuronide diffusion extracellular to periplasm
   Tolcapone 3-Beta-D-Glucuronide [extracellular space] <-> Tolcapone 3-Beta-D-Glucuronide [periplasm]

1121. Glucuronate transport in via proton symport Tolcapone 3-Beta-D-Glucuronide, periplasmatic
   H+ [periplasm] + Tolcapone 3-Beta-D-Glucuronide [periplasm] -> H+ [cytosol] + Tolcapone 3-Beta-D-Glucuronide [cytosol]

1122. beta-glucuronidase reaction product export Tolcapone?Ñ?è, periplasmatic
   Tolcapone [cytosol] -> Tolcapone [periplasm]

1123. Tolcapone?Ñ?è diffusion extracellular to periplasm
   Tolcapone [extracellular space] <-> Tolcapone [periplasm]

1124. beta-glucuronidase reaction product export Tempol Hydroxylamine, periplasmatic
   Tempol Hydroxylamine [cytosol] -> Tempol Hydroxylamine [periplasm]

1125. Tempol Hydroxylamine diffusion extracellular to periplasm
   Tempol Hydroxylamine [extracellular space] <-> Tempol Hydroxylamine [periplasm]

1126. Tempol 1-O-Glucuronide And 4-O-Glucoside diffusion extracellular to periplasm
   Tempol 1-O-Glucuronide And 4-O-Glucoside [extracellular space] <-> Tempol 1-O-Glucuronide And 4-O-Glucoside [periplasm]

1127. Glucuronate transport in via proton symport Tempol 1-O-Glucuronide And 4-O-Glucoside, periplasmatic
   H+ [periplasm] + Tempol 1-O-Glucuronide And 4-O-Glucoside [periplasm] -> H+ [cytosol] + Tempol 1-O-Glucuronide And 4-O-Glucoside [cytosol]

1128. Tempol 4-O-Glucuronide diffusion extracellular to periplasm
   Tempol 4-O-Glucuronide [extracellular space] <-> Tempol 4-O-Glucuronide [periplasm]

1129. Glucuronate transport in via proton symport Tempol 4-O-Glucuronide, periplasmatic
   H+ [periplasm] + Tempol 4-O-Glucuronide [periplasm] -> H+ [cytosol] + Tempol 4-O-Glucuronide [cytosol]

1130. beta-glucuronidase reaction product export Tempol 4-O-Glucoside, periplasmatic
   Tempol 4-O-Glucoside [cytosol] -> Tempol 4-O-Glucoside [periplasm]

1131. Tempol 4-O-Glucoside diffusion extracellular to periplasm
   Tempol 4-O-Glucoside [extracellular space] <-> Tempol 4-O-Glucoside [periplasm]

1132. Trehalose diffusion extracellular to periplasm
   Trehalose [extracellular space] <-> Trehalose [periplasm]

1133. trehalose transport via PEP:Pyr PTS, periplasmatic, EC 2.7.1.69
   Phosphoenolpyruvate [cytosol] + Trehalose [periplasm] -> Pyruvate [cytosol] + alpha,alpha-Trehalose 6-phosphate [cytosol]

1134. L-tryptophan diffusion extracellular to periplasm
   L-tryptophan [extracellular space] <-> L-tryptophan [periplasm]

1135. L-tryptophan reversible transport via proton symport, periplasmatic
   H+ [periplasm] + L-tryptophan [periplasm] <-> H+ [cytosol] + L-tryptophan [cytosol]

1136. thiomethyl-sulphoxide-acetaminophen-glucuronide diffusion extracellular to periplasm
   thiomethyl-sulphoxide-acetaminophen-glucuronide [extracellular space] <-> thiomethyl-sulphoxide-acetaminophen-glucuronide [periplasm]

1137. Glucuronate transport in via proton symport thiomethyl-sulphoxide-acetaminophen-glucuronide, periplasmatic
   H+ [periplasm] + thiomethyl-sulphoxide-acetaminophen-glucuronide [periplasm] -> H+ [cytosol] + thiomethyl-sulphoxide-acetaminophen-glucuronide [cytosol]

1138. thiosulfate(2-) diffusion extracellular to periplasm
   thiosulfate(2-) [extracellular space] <-> thiosulfate(2-) [periplasm]

1139. thiosulfate transport via ABC system, periplasmatic, EC 3.6.3.25
   ATP [cytosol] + H2O [cytosol] + thiosulfate(2-) [periplasm] -> ADP [cytosol] + H+ [cytosol] + phosphate [cytosol] + thiosulfate(2-) [cytosol]

1140. tetradecanoate (n-C14:0) diffusion extracellular to periplasm
   tetradecanoate (n-C14:0) [extracellular space] <-> tetradecanoate (n-C14:0) [periplasm]

1141. Tetradecanoate transport via proton symport, periplasmatic
   H+ [periplasm] + tetradecanoate (n-C14:0) [periplasm] -> H+ [cytosol] + tetradecanoate (n-C14:0) [cytosol]

1142. L-tyrosine diffusion extracellular to periplasm
   L-tyrosine [extracellular space] <-> L-tyrosine [periplasm]

1143. L-tyrosine reversible transport via proton symport, periplasmatic
   H+ [periplasm] + L-tyrosine [periplasm] <-> H+ [cytosol] + L-tyrosine [cytosol]

1144. uracil diffusion extracellular to periplasm
   uracil [extracellular space] <-> uracil [periplasm]

1145. uracil transport in via proton symport, periplasmatic
   H+ [periplasm] + uracil [periplasm] -> H+ [cytosol] + uracil [cytosol]

1146. Uridine diffusion extracellular to periplasm
   Uridine [extracellular space] <-> Uridine [periplasm]

1147. Uridine Transport in via Proton Symport Reversible, periplasmatic
   H+ [periplasm] + Uridine [periplasm] <-> H+ [cytosol] + Uridine [cytosol]

1148. Uridine Transport in via Sodium Symport, periplasmatic
   Sodium [periplasm] + Uridine [periplasm] -> Sodium [cytosol] + Uridine [cytosol]

1149. L-valine diffusion extracellular to periplasm
   L-valine [extracellular space] <-> L-valine [periplasm]

1150. L-valine transport via ABC system, periplasmatic
   ATP [cytosol] + H2O [cytosol] + L-valine [periplasm] -> ADP [cytosol] + H+ [cytosol] + phosphate [cytosol] + L-valine [cytosol]

1151. L-valine reversible transport via proton symport, periplasmatic
   H+ [periplasm] + L-valine [periplasm] <-> H+ [cytosol] + L-valine [cytosol]

1152. Xanthine diffusion extracellular to periplasm
   Xanthine [extracellular space] <-> Xanthine [periplasm]

1153. xanthine transport in via proton symport, periplasmatic
   H+ [periplasm] + Xanthine [periplasm] -> H+ [cytosol] + Xanthine [cytosol]

1154. aldehydo-D-xylose diffusion extracellular to periplasm
   aldehydo-D-xylose [extracellular space] <-> aldehydo-D-xylose [periplasm]

1155. D-xylose transport via ABC system, periplasmatic
   ATP [cytosol] + H2O [cytosol] + aldehydo-D-xylose [periplasm] -> ADP [cytosol] + H+ [cytosol] + phosphate [cytosol] + aldehydo-D-xylose [cytosol]

1156. D-Xylose Reversible Transport, periplasmatic
   aldehydo-D-xylose [periplasm] <-> aldehydo-D-xylose [cytosol]

1157. Zinc diffusion extracellular to periplasm
   Zinc [extracellular space] <-> Zinc [periplasm]

1158. zinc transport via ABC system, periplasmatic, EC 3.6.3.5
   ATP [cytosol] + H2O [cytosol] + Zinc [periplasm] -> ADP [cytosol] + H+ [cytosol] + phosphate [cytosol] + Zinc [cytosol]

Subsystem: Transport, periplasmatic